One subsystem of ModelinRefCondition_sqdg183_9_12_15_c (bgoli/cbmpy-dev), a genome-scale metabolic model of an organism or community that the file does not name: 10 reactions.
The model file names no subsystems; reactions are grouped by the subsystem or pathway that their identifiers have in BiGG, VMH, KEGG or MetaCyc, so a group may be only a fragment of its pathway.

1. homoserine kinase, EC 2.7.1.39
   ATP + L-Homoserine -> ADP + H+ + O-Phospho-L-homoserine  (cytosol)

2. threonine synthase, EC 4.2.3.1
   H2O + O-Phospho-L-homoserine -> Phosphate + L-Threonine  (cytosol)

3. succinyl-diaminopimelate desuccinylase, EC 3.5.1.18
   H2O + N-Succinyl-LL-2,6-diaminoheptanedioate -> LL-2,6-Diaminoheptanedioate + Succinate  (cytosol)

4. diaminopimelate epimerase, EC 5.1.1.7
   LL-2,6-Diaminoheptanedioate <-> meso-2,6-Diaminoheptanedioate  (cytosol)

5. diaminopimelate decarboxylase, EC 4.1.1.20
   H+ + meso-2,6-Diaminoheptanedioate -> CO2 + L-Lysine  (cytosol)

6. lysine decarboxylase, EC 4.1.1.18
   H+ + L-Lysine -> CO2 + 1,5-Diaminopentane  (cytosol)

7. succinyldiaminopimelate transaminase, EC 2.6.1.17
   2-Oxoglutarate + N-Succinyl-LL-2,6-diaminoheptanedioate <-> L-Glutamate + N-Succinyl-2-L-amino-6-oxoheptanedioate  (cytosol)

8. dihydrodipicolinate synthase
   Pyruvate + L-Aspartate 4-semialdehyde -> H+ + 2 H2O + 2,3-Dihydrodipicolinate  (cytosol)

9. dihydrodipicolinate reductase (NADPH), EC 1.3.1.26
   H+ + NADPH + 2,3-Dihydrodipicolinate -> NADP+ + 2,3,4,5-Tetrahydrodipicolinate  (cytosol)

10. tetrahydrodipicolinate succinylase, EC 2.3.1.117
   H2O + 2,3,4,5-Tetrahydrodipicolinate + Succinyl-CoA -> CoA + N-Succinyl-2-L-amino-6-oxoheptanedioate  (cytosol)

Subsystem: Threonine and Lysine Metabolism